MGYG000316425.gff (ParkinsonLab/ChickenGIT_modeling): Nicotinate and nicotinamide metabolism
Organism: an organism or community that the file does not name
3 reactions.
The model file names no subsystems; reactions are grouped by the subsystem or pathway that their identifiers have in BiGG, VMH, KEGG or MetaCyc, so a group may be only a fragment of its pathway.

1. Nicotinate-nucleotide:pyrophosphate phosphoribosyltransferase (carboxylating) (rxn02402_c0), EC 2.4.2.19
   H+ + PRPP + Quinolinate → PPi + CO2 + Nicotinate ribonucleotide  (cytosol)
   KEGG R03348; MetaNetX MNXR101980

2. ATP:nicotinamide-nucleotide adenylyltransferase (rxn02155_c0), EC 2.7.7.18
   ATP + Nicotinate ribonucleotide ⇌ PPi + Deamido-NAD  (cytosol)
   KEGG R03005; MetaNetX MNXR101978

3. deamido-NAD+:ammonia ligase (AMP-forming) (rxn00138_c0), EC 6.3.1.5
   ATP + NH3 + Deamido-NAD → 2 H+ + AMP + PPi + NAD  (cytosol)
   KEGG R00189; MetaNetX MNXR101897